Pathway: Riboflavin metabolism - Lactococcus garvieae ATCC 49156
KEGG pathway lgr00740
Organism: Lactococcus garvieae ATCC 49156 (Prokaryotes > Bacteria > Bacilli > Lactococcus)
Derived from the reference map by orthology, which does not show that the pathway is active here.
Class: Metabolism > Metabolism of cofactors and vitamins

Reactions:
* 5-Amino-6-(5'-phospho-D-ribitylamino)uracil => 5-Amino-6-(1-D-ribitylamino)uracil. 5-Amino-6-(5'-phospho-D-ribitylamino)uracil + H2O <=> 5-Amino-6-(1-D-ribitylamino)uracil + Orthophosphate (R07280, EC 3.1.3.104). Catalysed by 5-amino-6-(5-phospho-D-ribitylamino)uracil phosphatase: LCGT_0463.
* Riboflavin => FMN. ATP + Riboflavin <=> ADP + FMN (R00549, EC 2.7.1.26). Catalysed by riboflavin kinase / FMN adenylyltransferase: LCGT_1283.
* FMN => FAD. ATP + FMN <=> Diphosphate + FAD (R00161, EC 2.7.7.2). Catalysed by riboflavin kinase / FMN adenylyltransferase: LCGT_1283.
* Dimethylallyl diphosphate => Dimethylallyl phosphate. Dimethylallyl diphosphate + H2O <=> Dimethylallyl phosphate + Orthophosphate (R12896, EC 3.6.1.-). Catalysed by ADP-ribose diphosphatase: LCGT_1622.
